One subsystem of 469618.10 (emmamglass/ProbioticsAndWomensHealth), a genome-scale metabolic model of Fusobacterium varium ATCC 27725: 12 reactions and 9 genes.
The model file names no subsystems; reactions are grouped by the subsystem or pathway that their identifiers have in BiGG, VMH, KEGG or MetaCyc, so a group may be only a fragment of its pathway.
Identifiers like fva:FV113G1_13880 are KEGG genes, often of other species, which seem to stand in for this genome's matching genes.

1. Tyrosine Transaminase, EC 2.6.1.1, 2.6.1.5, 2.6.1.57
   2-Oxoglutarate + L-Tyrosine <=> L-Glutamate + p-hydroxyphenylpyruvate  (cytosol)
   Genes: fva:FV113G1_13880 or eat:EAT1b_3021 or mdv:C5Q96_00430 or fva:FV113G1_10970

2. R05614, EC 2.1.1.64
   2-Octaprenyl-3-methyl-5-hydroxy-6-methoxy-1,4-benzoquinone + S-Adenosyl-L-methionine <=> Ubiquinone-8 + S-Adenosyl-homocysteine + 3 H+  (cytosol)
   Genes: sbf:JCM31447_23330

3. S-Adenosyl-L-Methionine:3-(All-Trans-Octaprenyl)Benzene-1,2-Diol 2-O-Methyltransferase, EC 2.1.1.222
   2-Octaprenyl-6-hydroxyphenol + S-Adenosyl-L-methionine <=> 2-Octaprenyl-6-methoxyphenol + S-Adenosyl-homocysteine + H+  (cytosol)
   Genes: sbf:JCM31447_23330

4. S-Adenosyl-L-Methionine:3-Polyprenylcatechol 1-O-Methyltransferase;, EC 2.1.1.-, 2.1.1.222
   3-Polyprenylcatechol + S-Adenosyl-L-methionine <=> 2-Polyprenyl-6-methoxyphenol + S-Adenosyl-homocysteine + H+  (cytosol)
   Genes: sbf:JCM31447_23330

5. R08781, EC 2.1.1.114, 2.1.1.64
   2-Polyprenyl-3-methyl-5-hydroxy-6-methoxy-1,4-benzoquinone + S-Adenosyl-L-methionine <=> S-Adenosyl-homocysteine + Q  (cytosol)
   Genes: sbf:JCM31447_23330

6. R08774, EC 2.1.1.201
   2-Polyprenyl-6-methoxy-1,4-benzoquinone + S-Adenosyl-L-methionine <=> 2-Polyprenyl-3-methyl-6-methoxy-1,4-benzoquinone + S-Adenosyl-homocysteine + H+  (cytosol)
   Genes: cki:Calkr_2324

7. S-Adenosyl-L-Methione:Demethylmenaquinone Methyltransferase, EC 2.1.1.163
   2dmmq7 + S-Adenosyl-L-methionine <=> S-Adenosyl-homocysteine + H+ + mql7  (cytosol)
   Genes: cki:Calkr_2324

8. S-adenosyl-L-methione:demethylmenaquinol methyltransferase, EC 2.1.1.163
   Demethylmenaquinol + S-Adenosyl-L-methionine <=> S-Adenosyl-homocysteine + H+ + Menaquinol  (cytosol)
   Genes: cki:Calkr_2324

9. Nadh:Menaquinone Oxidoreductase, EC 1.6.5.2
   mql7 + NADH + H+ <=> Menaquinol + NAD  (cytosol)
   Genes: fva:FV113G1_01850 or dat:HRM2_16600

10. 1,4-dihydroxy-2-naphthoyl-CoA hydrolase, EC 3.1.2.28
   1,4-Dihydroxy-2-naphthoyl-CoA + H2O => 1-4-Dihydroxy-2-naphthoate + CoA + H+  (cytosol)
   Genes: fva:FV113G1_12030

11. rxn03397_c, EC 2.1.1.201
   2-Octaprenyl-6-methoxy-1,4-benzoquinone + S-Adenosyl-L-methionine => 2-Octaprenyl-3-methyl-6-methoxy-1,4-benzoquinone + S-Adenosyl-homocysteine + H+  (cytosol)
   Genes: cki:Calkr_2324

12. rxn04674, EC 2.1.1.163
   Demethylphylloquinone + S-Adenosyl-L-methionine => Vitamin K1 + S-Adenosyl-homocysteine + H+  (cytosol)
   Genes: cki:Calkr_2324

Subsystem: Ubiquinone and other terpenoid-quinone biosynthesis